One subsystem of AGORA2 Streptococcus macedonicus 679, a genome-scale metabolic model of Streptococcus macedonicus 679, version 2.01: 22 reactions and 16 genes.

reaction | equation | compartment | EC | gene rule | PMID
O-Acetyl-L-homoserine acetate-lyase | O-Acetyl-L-homoserine + Reduced thioredoxin + thiosulfate(2-) <=> Acetate + H+ + L-homocysteine + Sulfite + Oxidized thioredoxin | cytosol | 2.5.1.49 | SMA679_RS05350 | -
cysteine synthase (Thiosulfate) | O-Acetyl-L-serine + Reduced thioredoxin + thiosulfate(2-) <=> Acetate + L-cysteine + H+ + Sulfite + Oxidized thioredoxin | cytosol | 2.5.1.47 | SMA679_RS02445 | -
Cysteine Desulfhydrase | L-cysteine + H2O => Hydrogen sulfide + Ammonium + Pyruvate | cytosol | 4.4.1.1 | SMA679_RS03760 | -
O-acetylhomoserine (thiol)-lyase | O-Acetyl-L-homoserine + Hydrogen sulfide => Acetate + H+ + L-homocysteine | cytosol | 2.5.1.49 | SMA679_RS05350 | -
homocysteine S-methyltransferase | S-Adenosyl-L-methionine + L-homocysteine => S-Adenosyl-L-homocysteine + H+ + L-methionine | cytosol | 2.1.1.10 | SMA679_RS05755 | -
Methyltransferase | 5 Methyltetrahydropteroyltri L glutamate + S-Adenosyl-L-homocysteine + H+ <=> S-Adenosyl-L-methionine + Tetrahydropteroyltri L glutamate | cytosol | 2.1.1.- | SMA679_RS03735 or SMA679_RS06055 | -
S-adenosylhomocysteine nucleosidase reversible | S-Adenosyl-L-homocysteine + H2O <=> Adenine + S-Ribosyl-L-homocysteine | cytosol | 3.2.2.9 | SMA679_RS08235 and SMA679_RS08235 | -
S-ribosylhomocysteine cleavage enzyme | S-Ribosyl-L-homocysteine => 4,5-dihydroxy-2,3-pentanedione + L-homocysteine | cytosol | 4.4.1.21 | SMA679_RS02375 | -
Homocysteine Methyltransferase | L-homocysteine + S-Methyl-L-methionine => H+ + 2 L-methionine | cytosol | 2.1.1.10 | SMA679_RS05755 | -
Methionine Adenosyltransferase | ATP + H2O + L-methionine => S-Adenosyl-L-methionine + phosphate + Diphosphate | cytosol | 2.5.1.6 | SMA679_RS03590 | -
L-methionine-S-oxide reductase, reversible | L-Methionine Sulfoxide + Reduced thioredoxin <=> H2O + L-methionine + Oxidized thioredoxin | cytosol | 1.8.4.13, 1.8.4.14 | SMA679_RS08185 | -
5 methyltetrahydropteroyltriglutamate homocysteine S methyltransferase | 5 Methyltetrahydropteroyltri L glutamate + L-homocysteine => L-methionine + Tetrahydropteroyltri L glutamate | cytosol | 2.1.1.14 | SMA679_RS06055 or SMA679_RS03735 | -
cysteine synthase | O-Acetyl-L-serine + Hydrogen sulfide => Acetate + L-cysteine + H+ | cytosol | 2.5.1.47 | SMA679_RS02445 | -
O-Acetyl-L-homoserine succinate-lyase (adding cysteine) | O-Acetyl-L-homoserine + L-cysteine => Acetate + L-cystathionine + H+ | cytosol | 2.5.1.48 | SMA679_RS08470 | -
cystathionine b-lyase | L-cystathionine + H2O => L-homocysteine + Ammonium + Pyruvate | cytosol | 4.4.1.8 | SMA679_RS03760 | -
O-succinylhomoserine lyase reversible | L-cysteine + O-Succinyl-L-homoserine <=> L-cystathionine + H+ + Succinate | cytosol | 4.2.99.9 | SMA679_RS08470 | -
O-succinylhomoserine lyase (H2S), irreversible | Hydrogen sulfide + O-Succinyl-L-homoserine => H+ + L-homocysteine + Succinate | cytosol | 4.2.99.9 | SMA679_RS05350 | -
homoserine O-succinyltransferase | L-homoserine + Succinyl-CoA => CoA + O-Succinyl-L-homoserine | cytosol | 2.3.1.46 | SMA679_RS03815 | -
O-succinylhomoserine lyase (elimination) | H2O + O-Succinyl-L-homoserine => 2-Oxobutanoate + H+ + Ammonium + Succinate | cytosol | - | SMA679_RS08470 | -
Serine acetyltransferase (EC 2.3.1.30) | Acetyl-CoA + L-serine => O-Acetyl-L-serine + CoA | cytosol | 2.3.1.30 | SMA679_RS01520 | -
2-keto-4-methylthiobutyrate transamination | 2-keto-4-methylthiobutyrate + L-glutamate => 2-Oxoglutarate + L-methionine | cytosol | 2.6.1.5, 2.6.1.57 | SMA679_RS03310 | -
L-Serine Ammonia-Lyase Ec:4.3.1.17 | L-serine => Ammonium + Pyruvate | cytosol | 4.3.1.17 | SMA679_RS10590 and SMA679_RS10595 | -

Subsystem: Methionine and cysteine metabolism